One subsystem of KBase model GCF_001050115.1, a genome-scale metabolic model of Bacillus smithii: 3 reactions and 7 genes.
The model file names no subsystems; reactions are grouped by the subsystem or pathway that their identifiers have in BiGG, VMH, KEGG or MetaCyc, so a group may be only a fragment of its pathway.

- L-Lysine + H+ => CO2 + Cadaverine in the cytosol. L-lysine carboxy-lyase (cadaverine-forming) (EC 4.1.1.18), encoded by BSM4216_RS05825.
- 2-Oxo-6-aminocaproate => H2O + H+ + delta1-Piperideine-2-carboxylate in the cytosol. 6-Amino-2-oxohexanoate cyclation, no gene assigned.
- NADH + H+ + Crotonyl-CoA => NAD + Butyryl-CoA in the cytosol. Butanoyl-CoA:(acceptor) 2,3-oxidoreductase (EC 1.3.1.44, 1.3.8.1), encoded by BSM4216_RS15165 and BSM4216_RS10155 and BSM4216_RS12820 and BSM4216_RS01020 and BSM4216_RS06905 and BSM4216_RS15170.

Genes: BSM4216_RS05825, BSM4216_RS15165, BSM4216_RS10155, BSM4216_RS12820, BSM4216_RS01020, BSM4216_RS06905, BSM4216_RS15170

Subsystem: Lysine degradation